One subsystem of GCA_900447045.1 (dienerlab/2026_strain_course), a genome-scale metabolic model of an organism or community that the file does not name: 6 reactions and 2 genes.

1. S-Adenosyl-L-homocysteine homocysteinylribohydrolase, EC 3.2.2.9
   H2O + S-Adenosyl-homocysteine ⇌ Adenine + S-Ribosylhomocysteine  (cytosol)
   Genes: UAWH01000015_1_313

2. Methylthioadenosine methylthioribohydrolase, EC 3.2.2.9
   H2O + 5-Methylthioadenosine ⇌ Adenine + 5-Methylthio-D-ribose  (cytosol)
   Genes: UAWH01000015_1_313

3. 5'-deoxyadenosine nuclosidase, EC 3.2.2.9
   H2O + 5'-Deoxyadenosine ⇌ Adenine + 5'-deoxyribose  (cytosol)
   Genes: UAWH01000015_1_313

4. 5'-deoxyadenosine nuclosidase, EC 3.2.2.9
   H2O + 5'-Deoxyadenosine ⇌ Adenine + 5-Deoxy-D-ribose  (cytosol)
   Genes: UAWH01000015_1_313

5. S-methyl-5-thioribose kinase, EC 2.7.1.100
   ATP + 5'-deoxyribose → H+ + ADP + 5-Deoxyribose-1-phosphate  (cytosol)
   Genes: UAWH01000014_1_1078

6. ATP:S5-methyl-5-thio-D-ribose 1-phosphotransferase, EC 2.7.1.100
   ATP + 5-Methylthio-D-ribose → H+ + ADP + methylthioribose-1-phosphate  (cytosol)
   Genes: UAWH01000014_1_1078

Subsystem: S-methyl-5'-thioadenosine degradation I